bin20.mdl (vicru93/Community-scale-metabolic-modelling-in-AD), a genome-scale metabolic model of an organism or community that the file does not name: subsystems with one or two reactions
The model file names no subsystems; reactions are grouped by the subsystem or pathway that their identifiers have in BiGG, VMH, KEGG or MetaCyc, so a group may be only a fragment of its pathway.

Biosynthesis of siderophore group nonribosomal peptides
- H2O + Isochorismate -> Pyruvate + 2,3-Dihydroxy-2,3-dihydrobenzoate in the cytosol. Isochorismate pyruvate-hydrolase (EC 3.3.2.1), encoded by bin20.fa_assembly.RAST.CDS.109 and bin20.fa_assembly.RAST.CDS.109_mRNA.

Benzoate degradation
- NADPH + H+ + Acetoacetyl-CoA -> NADP + (S)-3-Hydroxybutyryl-CoA in the cytosol. (S)-3-Hydroxybutanoyl-CoA:NADP+ oxidoreductase (EC 1.1.1.157), encoded by bin20.fa_assembly.RAST.CDS.2245 and bin20.fa_assembly.RAST.CDS.2997_mRNA and bin20.fa_assembly.RAST.CDS.2245_mRNA and bin20.fa_assembly.RAST.CDS.2997.

Amino Acid Metabolism
- H2O + gly-asp-L <-> Glycine + L-Aspartate in the cytosol. aminopeptidase (EC 3.4.13.18), encoded by (bin20.fa_assembly.RAST.CDS.63 and bin20.fa_assembly.RAST.CDS.63_mRNA) or (bin20.fa_assembly.RAST.CDS.1133 and bin20.fa_assembly.RAST.CDS.1133_mRNA and bin20.fa_assembly.RAST.CDS.217 and bin20.fa_assembly.RAST.CDS.217_mRNA).
- H2O + gly-glu-L <-> L-Glutamate + Glycine in the cytosol. methionyl aminopeptidase, encoded by (bin20.fa_assembly.RAST.CDS.63 and bin20.fa_assembly.RAST.CDS.63_mRNA) or (bin20.fa_assembly.RAST.CDS.1133 and bin20.fa_assembly.RAST.CDS.1133_mRNA and bin20.fa_assembly.RAST.CDS.217 and bin20.fa_assembly.RAST.CDS.217_mRNA).

Pentose and glucuronate interconversions
- H2O + 2 NAD + UDP-glucose <-> 2 NADH + 3 H+ + UDPglucuronate in the cytosol. UDP-glucose:NAD+ 6-oxidoreductase (EC 1.1.1.22), encoded by bin20.fa_assembly.RAST.CDS.1998 or (bin20.fa_assembly.RAST.CDS.133_mRNA and bin20.fa_assembly.RAST.CDS.133).

superpathway of (Kdo)2-lipid A biosynthesis
- D-Arabinose5-phosphate <-> D-Ribulose5-phosphate in the cytosol. D-arabinose-5-phosphate aldose-ketose-isomerase (EC 5.3.1.13), encoded by bin20.fa_assembly.RAST.CDS.193_mRNA and bin20.fa_assembly.RAST.CDS.193.

Taurine and hypotaurine metabolism
- ATP + Acetate <-> ADP + Acetylphosphate in the cytosol. ATP:acetate phosphotransferase (EC 2.7.2.15, 2.7.2.1), encoded by bin20.fa_assembly.RAST.CDS.1603 and bin20.fa_assembly.RAST.CDS.1603_mRNA.
- Phosphate + Acetyl-CoA <-> CoA + Acetylphosphate in the cytosol. acetyl-CoA:phosphate acetyltransferase (EC 2.3.1.8), encoded by bin20.fa_assembly.RAST.CDS.1538_mRNA and bin20.fa_assembly.RAST.CDS.1538.

Inositol phosphate metabolism
- H2O + Inositol 1-phosphate -> Phosphate + L-Inositol in the cytosol. 1D-myo-Inositol 1-phosphate phosphohydrolase (EC 3.1.3.25), encoded by bin20.fa_assembly.RAST.CDS.24_mRNA and bin20.fa_assembly.RAST.CDS.24.
- H2O + Inositol 4-phosphate -> Phosphate + L-Inositol in the cytosol. 1D-myo-Inositol 4-phosphate phosphohydrolase (EC 3.1.3.25), encoded by bin20.fa_assembly.RAST.CDS.24_mRNA and bin20.fa_assembly.RAST.CDS.24.

Selenoamino acid metabolism
- H2O + ATP + Selenomethionine -> Phosphate + PPi + H+ + Se-Adenosylselenomethionine in the cytosol. ATP:L-selenomethione S-adenosyltransferase (EC 2.5.1.6), encoded by bin20.fa_assembly.RAST.CDS.1655_mRNA and bin20.fa_assembly.RAST.CDS.1655.

L-lysine biosynthesis I
- Pyruvate + L-Aspartate4-semialdehyde -> 2 H2O + H+ + Dihydrodipicolinate in the cytosol. L-Aspartate-4-semialdehyde hydro-lyase (adding pyruvate and cyclizing) (EC 4.2.1.52), encoded by bin20.fa_assembly.RAST.CDS.890_mRNA and bin20.fa_assembly.RAST.CDS.890.

Carbon fixation in photosynthetic organisms
- Sedoheptulose 1,7-bisphosphate <-> Glycerone-phosphate + D-Erythrose4-phosphate in the cytosol. Sedoheptulose 1,7-bisphosphate D-glyceraldehyde-3-phosphate-lyase (EC 4.1.2.-, 4.1.2.13), encoded by bin20.fa_assembly.RAST.CDS.583 and bin20.fa_assembly.RAST.CDS.583_mRNA.
- D-fructose-6-phosphate + Glyceraldehyde3-phosphate <-> D-Xylulose5-phosphate + D-Erythrose4-phosphate in the cytosol. D-Fructose 6-phosphate:D-glyceraldehyde-3-phosphate glycolaldehyde transferase (EC 2.2.1.1), encoded by (bin20.fa_assembly.RAST.CDS.18_mRNA and bin20.fa_assembly.RAST.CDS.18) or (bin20.fa_assembly.RAST.CDS.17 and bin20.fa_assembly.RAST.CDS.17_mRNA).

Peptidoglycan Metabolism
- ATP + NH3 + Undecaprenyl-diphospho-N-acetylmuramoyl-(N-acetylglucosamine)-L-alanyl-D-glutamyl-L-lysyl-D-alanyl-D-alanine -> ADP + Phosphate + H+ + Undecaprenyl-diphospho-N-acetylmuramoyl-(N-acetylglucosamine)-L-alanyl-D-glutaminyl-L-lysyl-D-alanyl-D-alanine in the cytosol. Undecaprenyl-diphospho-N-acetylmuramoyl-(N-acetylglucosamine)- (EC 6.3.1.2), encoded by bin20.fa_assembly.RAST.CDS.31_mRNA and bin20.fa_assembly.RAST.CDS.31.

Purine and Pyrimidine Biosynthesis
- H+ + dATP + GMP <-> GDP + dADP in the cytosol. guanylate kinase (GMP:dATP), encoded by bin20.fa_assembly.RAST.CDS.2096_mRNA and bin20.fa_assembly.RAST.CDS.2096.

Lipoic acid metabolism
- ATP + Lipoate -> PPi + Lipoyl-AMP in the cytosol. ATP:lipoate adenylyltransferase (EC 2.7.7.63), encoded by bin20.fa_assembly.RAST.CDS.3044_mRNA and bin20.fa_assembly.RAST.CDS.3044.
- ATP + (R)-Lipoic acid -> PPi + Lipoyl-AMP in the cytosol. ATP:lipoate adenylyltransferase (EC 2.7.7.63), encoded by bin20.fa_assembly.RAST.CDS.3044_mRNA and bin20.fa_assembly.RAST.CDS.3044.

Murein Biosynthesis
- H2O + two linked disacharide pentapeptide and tetrapeptide murein units (uncrosslinked, middle of chain) <-> D-Alanine + two linked disacharide tetrapeptide murein units (uncrosslinked, middle of chain) in the cytosol. murein D,D-carboxypeptidase (murein5p4p) (periplasm) (EC 3.4.16.4), encoded by bin20.fa_assembly.RAST.CDS.2813 and bin20.fa_assembly.RAST.CDS.1842_mRNA and bin20.fa_assembly.RAST.CDS.1200 and bin20.fa_assembly.RAST.CDS.2813_mRNA and bin20.fa_assembly.RAST.CDS.1200_mRNA and bin20.fa_assembly.RAST.CDS.1842.
- H2O + two disacharide linked murein units, pentapeptide crosslinked tetrapeptide (A2pm->D-ala) (middle of chain) <-> D-Alanine + two disacharide linked murein units, tetrapeptide corsslinked tetrapeptide (A2pm->D-ala) (middle of chain) in the cytosol. murein D,D-carboxypeptidase (murein5px4p) (periplasm) (EC 3.4.16.4), encoded by bin20.fa_assembly.RAST.CDS.2813 and bin20.fa_assembly.RAST.CDS.1842_mRNA and bin20.fa_assembly.RAST.CDS.1200 and bin20.fa_assembly.RAST.CDS.2813_mRNA and bin20.fa_assembly.RAST.CDS.1200_mRNA and bin20.fa_assembly.RAST.CDS.1842.

superoxide radicals degradation
- O2 + H2O2 -> 2 H+ + 2 O2- in the cytosol. Superoxide:superoxide oxidoreductase (EC 1.15.1.1), encoded by bin20.fa_assembly.RAST.CDS.1307_mRNA and bin20.fa_assembly.RAST.CDS.1307.

Lysine degradation
- L-Lysine <-> L-beta-Lysine in the cytosol. L-Lysine 2,3-aminomutase (EC 5.4.3.2), encoded by bin20.fa_assembly.RAST.CDS.1164_mRNA and bin20.fa_assembly.RAST.CDS.1164 and bin20.fa_assembly.RAST.CDS.2948 and bin20.fa_assembly.RAST.CDS.2948_mRNA.
- 2-Oxo-6-aminocaproate -> H2O + H+ + delta1-Piperideine-2-carboxylate in the cytosol. 6-Amino-2-oxohexanoate cyclation, no gene assigned.

Nitrogen metabolism
- H2O + NAD + NH3 <-> NADH + 2 H+ + Hydroxylamine in the cytosol. ammonia:NAD+ oxidoreductase (EC 1.7.99.1, 1.7.1.10), encoded by bin20.fa_assembly.RAST.CDS.87 and bin20.fa_assembly.RAST.CDS.87_mRNA.
- 2 H+ + Carbamate -> CO2 + NH3 in the cytosol. carbamate hydro-lyase (EC 3.5.1.110, 4.2.1.104), no gene assigned.

Citric Acid Cycle
- Fumarate + Menaquinol 8 <-> Succinate + Menaquinone 8 in the cytosol. fumarate reductase (EC 1.3.99.1), encoded by bin20.fa_assembly.RAST.CDS.1079_mRNA and bin20.fa_assembly.RAST.CDS.1080_mRNA and bin20.fa_assembly.RAST.CDS.1079 and bin20.fa_assembly.RAST.CDS.1080.
- Fumarate + 2-Demethylmenaquinol 8 <-> Succinate + 2-Demethylmenaquinone 8 in the cytosol. fumarate reductase (EC 1.3.99.1), encoded by bin20.fa_assembly.RAST.CDS.1079_mRNA and bin20.fa_assembly.RAST.CDS.1080_mRNA and bin20.fa_assembly.RAST.CDS.1079 and bin20.fa_assembly.RAST.CDS.1080.

Respiration
- ATP + Phosphate <-> ADP + PPi in the cytosol. polyphosphate kinase (EC 2.7.4.1), encoded by bin20.fa_assembly.RAST.CDS.1563 and bin20.fa_assembly.RAST.CDS.1563_mRNA.

Oxidoreduction of electron transfer metabolites
- NADH [cytosol] + 4.5 H+ [cytosol] + Ubiquinone-8 [cytosol] -> NAD [cytosol] + 3.5 H+ [extracellular space] + Ubiquinol-8 [cytosol]. NADH dehydrogenase (ubiquinone-8 & 3.5 protons) (EC 1.6.5.3), encoded by bin20.fa_assembly.RAST.CDS.123_mRNA and bin20.fa_assembly.RAST.CDS.209 and bin20.fa_assembly.RAST.CDS.2749 and bin20.fa_assembly.RAST.CDS.411 and bin20.fa_assembly.RAST.CDS.441 and bin20.fa_assembly.RAST.CDS.1264 and bin20.fa_assembly.RAST.CDS.2808 and bin20.fa_assembly.RAST.CDS.2626 and bin20.fa_assembly.RAST.CDS.896 and bin20.fa_assembly.RAST.CDS.896_mRNA and bin20.fa_assembly.RAST.CDS.1264_mRNA and bin20.fa_assembly.RAST.CDS.1263 and bin20.fa_assembly.RAST.CDS.2625_mRNA and bin20.fa_assembly.RAST.CDS.2749_mRNA and bin20.fa_assembly.RAST.CDS.3208_mRNA and bin20.fa_assembly.RAST.CDS.441_mRNA and bin20.fa_assembly.RAST.CDS.1346 and bin20.fa_assembly.RAST.CDS.3209_mRNA and bin20.fa_assembly.RAST.CDS.2713 and bin20.fa_assembly.RAST.CDS.3210 and bin20.fa_assembly.RAST.CDS.2713_mRNA and bin20.fa_assembly.RAST.CDS.411_mRNA and bin20.fa_assembly.RAST.CDS.2808_mRNA and bin20.fa_assembly.RAST.CDS.3210_mRNA and bin20.fa_assembly.RAST.CDS.2628 and bin20.fa_assembly.RAST.CDS.2626_mRNA and bin20.fa_assembly.RAST.CDS.3208 and bin20.fa_assembly.RAST.CDS.2712_mRNA and bin20.fa_assembly.RAST.CDS.123 and bin20.fa_assembly.RAST.CDS.2628_mRNA and bin20.fa_assembly.RAST.CDS.3209 and bin20.fa_assembly.RAST.CDS.1935_mRNA and bin20.fa_assembly.RAST.CDS.1346_mRNA and bin20.fa_assembly.RAST.CDS.209_mRNA and bin20.fa_assembly.RAST.CDS.2811_mRNA and bin20.fa_assembly.RAST.CDS.1935 and bin20.fa_assembly.RAST.CDS.1263_mRNA and bin20.fa_assembly.RAST.CDS.2625 and bin20.fa_assembly.RAST.CDS.2712 and bin20.fa_assembly.RAST.CDS.2811.

Glyoxylate and dicarboxylate metabolism
- H2O + NAD + Glyoxalate <-> NADH + 2 H+ + Oxalate in the cytosol. aldehyde dehydrogenase (glyoxylate, NAD), encoded by bin20.fa_assembly.RAST.CDS.1810_mRNA and bin20.fa_assembly.RAST.CDS.1810.

rubber biosynthesis
- Isopentenyldiphosphate + Farnesyldiphosphate -> PPi + H+ + trans,trans,cis-Geranylgeranyl diphosphate in the cytosol. Farnesyl diphosphate:Isopentenyl diphosphate farnesyl cistransferase (EC 2.5.1.-), encoded by bin20.fa_assembly.RAST.CDS.2529_mRNA and bin20.fa_assembly.RAST.CDS.2529.

Tryptophan metabolism
- H2O + L-Tryptophan -> NH3 + Pyruvate + indol in the cytosol. L-tryptophan indole-lyase (deaminating; pyruvate-forming) (EC 4.1.99.1), encoded by bin20.fa_assembly.RAST.CDS.2703 and bin20.fa_assembly.RAST.CDS.2703_mRNA and bin20.fa_assembly.RAST.CDS.863_mRNA and bin20.fa_assembly.RAST.CDS.863.
- 2-Amino-3-carboxymuconate semialdehyde -> H2O + Quinolinate in the cytosol. rxn02989, no gene assigned.

Lipid A-core biosynthesis (E. coli K-12)
- ADP-L-glycero-D-manno-heptose + heptosyl-kdo2-lipidA <-> ADP + heptosyl-heptosyl-kdo2-lipidA in the cytosol. heptosyltransferase II (LPS core synthesis) (EC 2.-.-.-), encoded by (bin20.fa_assembly.RAST.CDS.2735 and bin20.fa_assembly.RAST.CDS.1162_mRNA and bin20.fa_assembly.RAST.CDS.2266 and bin20.fa_assembly.RAST.CDS.1162 and bin20.fa_assembly.RAST.CDS.2735_mRNA and bin20.fa_assembly.RAST.CDS.2266_mRNA) or bin20.fa_assembly.RAST.CDS.2266.

Fatty acid activation
- ATP + CoA + hexadecenoate -> PPi + AMP + Hexadecenoyl-CoA in the cytosol. fatty-acid--CoA ligase (hexadecenoate), peroxisomal, encoded by bin20.fa_assembly.RAST.CDS.2810_mRNA and bin20.fa_assembly.RAST.CDS.1375 and bin20.fa_assembly.RAST.CDS.2810.
- ATP + CoA + octadecenoate -> PPi + AMP + Octadecenoyl-CoA in the cytosol. fatty-acid--CoA ligase (octadecenoate), encoded by bin20.fa_assembly.RAST.CDS.2810_mRNA and bin20.fa_assembly.RAST.CDS.1375 and bin20.fa_assembly.RAST.CDS.2810.

Tyrosine metabolism
- H+ + Fumarate + Acetoacetate <-> H2O + Fumarylacetoacetate in the cytosol. 4-fumarylacetoacetate fumarylhydrolase (EC 3.7.1.2), encoded by bin20.fa_assembly.RAST.CDS.2375 and bin20.fa_assembly.RAST.CDS.2375_mRNA.

D-Alanine metabolism
- L-Alanine <-> D-Alanine in the cytosol. alanine racemase (EC 5.1.1.1), encoded by bin20.fa_assembly.RAST.CDS.1753_mRNA and bin20.fa_assembly.RAST.CDS.1753.
- ATP + 2 D-Alanine -> ADP + Phosphate + H+ + Ala-Ala in the cytosol. D-AlanineD-Alanine ligase (ADP-forming) (EC 6.3.2.4), encoded by bin20.fa_assembly.RAST.CDS.35_mRNA and bin20.fa_assembly.RAST.CDS.35.

Methionine Metabolism
- H2O + L-Methionine + trdox <-> trdrd + L-Methionine (R)-S-oxide in the cytosol. L-methionine:thioredoxin-disulfide S-oxidoreductase [L-methionine (R)-S-oxide-forming] (EC 1.8.4.14), encoded by bin20.fa_assembly.RAST.CDS.647_mRNA and bin20.fa_assembly.RAST.CDS.647.

Starch and sucrose metabolism
- H+ + UDPglucuronate -> CO2 + UDP-xylose in the cytosol. UDP-D-glucuronate carboxy-lyase (UDP-D-xylose-forming) (EC 4.1.1.35), encoded by bin20.fa_assembly.RAST.CDS.2816_mRNA and bin20.fa_assembly.RAST.CDS.2816.
- H2O + CELB -> 2 D-Glucose in the cytosol. cellobiose glucohydrolase (EC 3.2.1.21, 3.2.1.74), encoded by bin20.fa_assembly.RAST.CDS.202_mRNA and bin20.fa_assembly.RAST.CDS.202.

vancomycin resistance I
- H2O + Ala-Ala <-> 2 D-Alanine in the cytosol. D-Ala-D-Ala dipeptidase (EC 3.4.17.14, 3.4.13.22), encoded by bin20.fa_assembly.RAST.CDS.686 and bin20.fa_assembly.RAST.CDS.686_mRNA.

acetoin degradation
- NAD + CoA + ACTN <-> NADH + Acetyl-CoA + H+ + Acetaldehyde in the cytosol. acetyl-CoA:acetoin O-acetyltransferase (EC 2.3.1.190), encoded by bin20.fa_assembly.RAST.CDS.808 and bin20.fa_assembly.RAST.CDS.973.

Sulfur metabolism
- 3-phosphoadenylylsulfate + trdrd -> Adenosine 3-5-bisphosphate + H+ + Sulfite + trdox in the cytosol. adenosine 3',5'-bisphosphate,sulfite:oxidized-thioredoxin oxidoreductase (3'-phosphoadenosine-5'-phosphosulfate -forming) (EC 1.8.4.8), encoded by bin20.fa_assembly.RAST.CDS.3065 and bin20.fa_assembly.RAST.CDS.3038.

aerobic respiration I (cytochrome c)
- Succinate + Ubiquinone-8 -> Fumarate + Ubiquinol-8 in the cytosol. fumarate reductase complex (i.e. FRD, involved in anaerobic respiration, repressed in aerobic respiration) (EC 1.3.5.1, 1.3.99.1), encoded by bin20.fa_assembly.RAST.CDS.1078 and bin20.fa_assembly.RAST.CDS.1080_mRNA and bin20.fa_assembly.RAST.CDS.1078_mRNA and bin20.fa_assembly.RAST.CDS.1080 and bin20.fa_assembly.RAST.CDS.1079 and bin20.fa_assembly.RAST.CDS.1079_mRNA.

long-chain fatty acid activation
- ATP + CoA + ocdca -> PPi + AMP + H+ + strcoa in the cytosol. acyl-coenzyme A ligase (EC 6.2.1.3), encoded by bin20.fa_assembly.RAST.CDS.2810_mRNA and bin20.fa_assembly.RAST.CDS.1375 and bin20.fa_assembly.RAST.CDS.2810.
- ATP + CoA + Myristic acid -> PPi + AMP + H+ + Myristoyl-CoA in the cytosol. acyl-coenzyme A ligase (EC 6.2.1.3), encoded by bin20.fa_assembly.RAST.CDS.2810_mRNA and bin20.fa_assembly.RAST.CDS.1375 and bin20.fa_assembly.RAST.CDS.2810.

Carbon fixation pathways in prokaryotes
- FAD + Succinate + H+ -> Fumarate + FADH2 in the cytosol. Succinate:(acceptor) oxidoreductase (EC 1.3.99.1), encoded by bin20.fa_assembly.RAST.CDS.1079_mRNA and bin20.fa_assembly.RAST.CDS.1080_mRNA and bin20.fa_assembly.RAST.CDS.1079 and bin20.fa_assembly.RAST.CDS.1080.

Nucleotide Metabolism
- AMP + Triphosphate <-> ADP + PPi in the cytosol. adenylate kinase (Inorganic triphosphate), encoded by bin20.fa_assembly.RAST.CDS.1791_mRNA and bin20.fa_assembly.RAST.CDS.1791.

Aminobenzoate degradation
- H2O + 4-Nitrophenyl phosphate -> Phosphate + PNP in the cytosol. 4-Nitrophenyl phosphate phosphohydrolase (EC 3.1.3.41, 3.1.3.1, 3.1.3.2), encoded by bin20.fa_assembly.RAST.CDS.2372 and bin20.fa_assembly.RAST.CDS.2372_mRNA.

9-decynoate biosynthesis
- ATP + Decanoate + ACP -> PPi + AMP + H+ + Decanoyl-ACP in the cytosol. acyl-[acyl-carrier-protein] synthetase  (n-C10:0) (EC 6.2.1.20), encoded by bin20.fa_assembly.RAST.CDS.1516_mRNA and bin20.fa_assembly.RAST.CDS.1516.

Cofactor and Prosthetic Group Metabolism
- H2O2 + trdrd -> 2 H2O + trdox in the cytosol. hydrogen peroxide reductase (thioredoxin) (EC 1.11.1.-), encoded by bin20.fa_assembly.RAST.CDS.402_mRNA and bin20.fa_assembly.RAST.CDS.402.

sedoheptulose bisphosphate bypass
- ATP + Sedoheptulose7-phosphate -> ADP + H+ + Sedoheptulose 1,7-bisphosphate in the cytosol. ATP:Sedoheptulose 7-phosphate 1-phosphotransferase (EC 2.7.1.11), encoded by bin20.fa_assembly.RAST.CDS.1225 and bin20.fa_assembly.RAST.CDS.1892_mRNA and bin20.fa_assembly.RAST.CDS.1225_mRNA and bin20.fa_assembly.RAST.CDS.1892.

pyruvate fermentation to ethanol II
- Pyruvate + H+ -> CO2 + Acetaldehyde in the cytosol. pyruvate carboxy-lyase (acetaldehyde-forming) (EC 4.1.1.1), encoded by bin20.fa_assembly.RAST.CDS.408.

Nucleotide Salvage Pathway
- H2O + TTP -> PPi + 2 H+ + dTMP in the cytosol. Nucleoside triphosphate pyrophosphorylase (dttp) (EC 3.6.1.-), encoded by bin20.fa_assembly.RAST.CDS.1804 and bin20.fa_assembly.RAST.CDS.1804_mRNA.
- H2O + ATP + H+ -> NH3 + ITP in the cytosol. ATP aminohydrolase (EC 3.5.4.18), no gene assigned.

Phenylalanine metabolism
- 2-Oxoglutarate + L-Phenylalanine <-> L-Glutamate + Phenylpyruvate in the cytosol. L-Phenylalanine:2-oxoglutarate aminotransferase (EC 2.6.1.1, 2.6.1.9, 2.6.1.57, 2.6.1.58, 2.6.1.5), encoded by bin20.fa_assembly.RAST.CDS.918_mRNA and bin20.fa_assembly.RAST.CDS.1763 and bin20.fa_assembly.RAST.CDS.918 and bin20.fa_assembly.RAST.CDS.1763_mRNA.

Sphingolipid metabolism
- L-Serine + H+ + Palmitoyl-CoA -> CoA + CO2 + 3-Dehydrosphinganine in the cytosol. Palmitoyl-CoA:L-serine C-palmitoyltransferase (decarboxylating) (EC 2.3.1.50), encoded by bin20.fa_assembly.RAST.CDS.784_mRNA and bin20.fa_assembly.RAST.CDS.784.

pyruvate fermentation to acetate and lactate I
- NAD + CoA + Pyruvate <-> NADH + CO2 + Acetyl-CoA in the cytosol. pyruvate:NAD+ 2-oxidoreductase (CoA-acetylating) (EC 1.2.4.1, 1.8.1.4, 2.3.1.12, 1.2.1.-), encoded by bin20.fa_assembly.RAST.CDS.1023_mRNA and bin20.fa_assembly.RAST.CDS.1023.

coenzyme B/coenzyme M regeneration III (coenzyme F420-dependent)
- CoM-S-S-CoB + 2 Reduced-Factor-F420 + 2 Oxidizedferredoxin -> 4 H+ + CoM + HTP + 2 Oxidized-Factor-F420 + 2 Reducedferredoxin in the cytosol. [c0] (EC 1.8.98.4), encoded by bin20.fa_assembly.RAST.CDS.529 and bin20.fa_assembly.RAST.CDS.528_mRNA and bin20.fa_assembly.RAST.CDS.530 and bin20.fa_assembly.RAST.CDS.529_mRNA and bin20.fa_assembly.RAST.CDS.530_mRNA and bin20.fa_assembly.RAST.CDS.528.

ATP biosynthesis
- ADP [cytosol] + Phosphate [cytosol] + 4 H+ [extracellular space] <-> H2O [cytosol] + ATP [cytosol] + 3 H+ [cytosol]. F(1)-ATPase (EC 7.1.2.2, 3.6.3.14), encoded by bin20.fa_assembly.RAST.CDS.495_mRNA and bin20.fa_assembly.RAST.CDS.496_mRNA and bin20.fa_assembly.RAST.CDS.981 and bin20.fa_assembly.RAST.CDS.496 and bin20.fa_assembly.RAST.CDS.981_mRNA and bin20.fa_assembly.RAST.CDS.220_mRNA and bin20.fa_assembly.RAST.CDS.493 and bin20.fa_assembly.RAST.CDS.980 and bin20.fa_assembly.RAST.CDS.493_mRNA and bin20.fa_assembly.RAST.CDS.220 and bin20.fa_assembly.RAST.CDS.219_mRNA and bin20.fa_assembly.RAST.CDS.980_mRNA and bin20.fa_assembly.RAST.CDS.219 and bin20.fa_assembly.RAST.CDS.495.

methylerythritol phosphate pathway I
- H2O + 1-Hydroxy-2-methyl-2-butenyl 4-diphosphate + Oxidized-flavodoxins <-> 2 H+ + 2-C-methyl-D-erythritol2-4-cyclodiphosphate + Reduced-flavodoxins in the cytosol. [c0] (EC 1.17.7.3), encoded by bin20.fa_assembly.RAST.CDS.2524 and bin20.fa_assembly.RAST.CDS.2524_mRNA.

lipoate biosynthesis and incorporation III (Bacillus)
- Octanoyl-ACP + Gcv-H <-> H+ + ACP + N(6)-octanoyl-L-lysine residue in the cytosol. octanoyl:GcvH transferase (EC 2.3.1.181), encoded by bin20.fa_assembly.RAST.CDS.561 and bin20.fa_assembly.RAST.CDS.561_mRNA.

Entner-Doudoroff pathway III (semi-phosphorylative)
- H2O + NAD + Glyceraldehyde3-phosphate -> NADH + 2 H+ + 3-Phosphoglycerate in the cytosol. RXN-3443 (EC 1.2.1.3), encoded by bin20.fa_assembly.RAST.CDS.1810_mRNA and bin20.fa_assembly.RAST.CDS.1810.

thioredoxin pathway
- NADP + Red-Thioredoxin <-> NADPH + H+ + Ox-Thioredoxin in the cytosol. NADPH-thioredoxin reductase (EC 1.8.1.9), encoded by bin20.fa_assembly.RAST.CDS.2924 and bin20.fa_assembly.RAST.CDS.2924_mRNA.

glycogen degradation I
- Phosphate + Maltotetraose <-> Glucose-1-phosphate + Amylotriose in the cytosol. maltodextrin phosphorylase (EC 2.4.1.1), encoded by bin20.fa_assembly.RAST.CDS.253_mRNA and bin20.fa_assembly.RAST.CDS.253.

thiazole component of thiamine diphosphate biosynthesis I
- L-Cysteine + Sulfur-Carrier-Proteins-ThiI -> L-Alanine + C15812 in the cytosol. cysteine:[ThiI sulfur-carrier protein]-L-cysteine sulfurtransferase desulfurase, encoded by bin20.fa_assembly.RAST.CDS.1964_mRNA and bin20.fa_assembly.RAST.CDS.1299 and bin20.fa_assembly.RAST.CDS.102_mRNA and bin20.fa_assembly.RAST.CDS.1964 and bin20.fa_assembly.RAST.CDS.102.

Transport, Mitochondrial
- Pyruvate [extracellular space] + H+ [extracellular space] <-> Pyruvate [cytosol] + H+ [cytosol]. pyruvate reversible transport via proton symport, no gene assigned.
- H+ [extracellular space] + L-Tyrosine [extracellular space] -> H+ [cytosol] + L-Tyrosine [cytosol]. TYRt6 (EC 2.A.3.1.-), no gene assigned.

aminopropanol phosphate biosynthesis II
- H+ + L-2-Amino-acetoacetate -> CO2 + Aminoacetone in the cytosol. L-2-amino-3-oxobutanoate decarboxylation (spontaneous), no gene assigned.

Transport, Peroxisomal
- CO2 [extracellular space] <-> CO2 [cytosol]. CO2 transporter via diffusion, no gene assigned.

L-lysine degradation VII
- H2O2 + 2-Oxo-6-aminocaproate -> H2O + CO2 + 5-Aminopentanoate in the cytosol. RXN-8243, no gene assigned.

Transport, Nuclear
- CoA [extracellular space] -> CoA [cytosol]. CoA transporter, no gene assigned.

Teichoic acid biosynthesis
- all-trans-Hexaprenyl diphosphate + Isopentenyldiphosphate -> PPi + H+ + all-trans-Heptaprenyl diphosphate in the cytosol. trans-hexaprenyltranstransferase (EC 2.5.1.30, 2.5.1.-), no gene assigned.

Phenylalanine, tyrosine and tryptophan biosynthesis
- Chorismate -> Prephenate in the cytosol. Chorismate pyruvatemutase (EC 5.4.99.5), no gene assigned.
- H+ + Prephenate -> H2O + CO2 + Phenylpyruvate in the cytosol. prephenate hydro-lyase (decarboxylating; phenylpyruvate-forming) (EC 4.2.1.51, 4.2.1.91), no gene assigned.

Fatty acid synthesis
- 16 NADPH + 15 H+ + Acetoacetyl-ACP + 7 Malonyl-acyl-carrierprotein- -> 8 H2O + 16 NADP + 7 CO2 + 7 ACP + Octadecanoyl-ACP in the cytosol. Fatty acid biosynthesis (n-C18:0), no gene assigned.

Cofactor Metabolism
- 4-Oxobutanoate + Isochorismate -> SHCHC + Pyruvate in the cytosol. 2-succinyl-6-hydroxy-2,4-cyclohexadiene-1-carboxylate synthase, no gene assigned.

Cysteine Metabolism
- H2O + Adenosine 3-5-bisphosphate -> Phosphate + AMP in the cytosol. Adenosine 3',5'-bisphosphate 3'-phosphohydrolase (EC 3.1.3.7), no gene assigned.

Thiamine metabolism
- ATP + Thiamin -> AMP + TPP + H+ in the cytosol. ATP:thiamine diphosphotransferase (EC 2.7.6.2), no gene assigned.
- Pyruvate + H+ + Glyceraldehyde3-phosphate -> CO2 + 1-deoxy-D-xylulose5-phosphate in the cytosol. 1-Deoxy-D-xylulose-5-phosphate pyruvate-lyase (carboxylating) (EC 2.2.1.7), no gene assigned.